Organism: Bilophila wadsworthia 3_1_6
Category: Metabolite Pathway / Metabolic
Propagated by homology from SMP0290488

Description:
The benzoate catabolism pathway is a key metabolic pathway that allows bacteria to utilize benzoate as a carbon source and involves the conversion of benzoate into intermediates that can enter the citric acid cycle. The benABCD operon responsible contains 4 genes benA, benB, benC, benD. The operon is activated by the benM gene which encodes for a transcriptional regulator and is outside of this operon. This operon is activated in the presence of benzoate, which binds to the transcriptional regulator, enhancing its ability to bind the promoter and facilitate RNA polymerase recruitment, thus initiating transcription. benA encodes benzoate 1,2-dioxygenase alpha subunit, which is part of the enzyme complex that catalyzes the initial dioxygenation of benzoate to form catechol which enters the catechil ortho-cleavage pathway and eventually feeds the TCA cycle. benB encodes benzoate 1,2-dioxygenase beta subunit, which works in conjunction with BenA to catalyze the same reaction. benC encodes a reductase that reduces NAD to NADH which is required in the BenAB complex for the dioxygenation reaction to form dihydrodiol. benD encodes cis-1,2-dihydroxycyclohexa-3,5-diene-1-carboxylate dehydrogenase, which converts the intermediate product (dihydrodiol) into catechol. Additionally, the operon is influenced by benK and benP which are also outside of the operon and encode for membrane transporters involved in the uptake of benzoate into the cell.

Pathway: Benzoate Catabolism Pathway (benABCD Operon Activation) (SMP0536624)